Path2Models BMID000000141352: Nitrotoluene degradation
Organism: Eggerthella sp. (strain YY7918)
1 reaction and 6 genes.
The model assigns no subsystems; reactions are grouped by the KEGG pathway of their KEGG reaction, so a group may be only a fragment of its pathway. Arrows are two-way because the pipeline did not curate directions.

- 2,4-Diamino-6-nitrotoluene <=> 2,4-Diamino-6-hydroxylaminotoluene in the intracellular. R08034 (EC 1.12.7.2, 1.12.99.6, 1.2.7.1, 1.2.7.4, 1.2.99.2, 2.1.1.245), encoded by EGYY_23120 or EGYY_23130 or EGYY_23140 or EGYY_27250 or EGYY_12330 or EGYY_12340.

Genes: EGYY_23120, EGYY_23130, EGYY_23140, EGYY_27250, EGYY_12330, EGYY_12340